Carbon metabolism - Chitinirhabdus sediminis
KEGG pathway cses01200
Organism: Chitinirhabdus sediminis (Prokaryotes > Bacteria > Betaproteobacteria > Chitinirhabdus)
Derived from the reference map by orthology, which does not show that the pathway is active here.
Only part of this genome's gene assignments is listed here.
Class: Pathway map

[Glycine cleavage system (module M00621, partly present)]
Step 1: Glycine + Lipoylprotein => [Protein]-S8-aminomethyldihydrolipoyllysine + CO2. Reaction R03425.
Step 2: [Protein]-S8-aminomethyldihydrolipoyllysine + Tetrahydrofolate <=> Dihydrolipoylprotein + 5,10-Methylenetetrahydrofolate + Ammonia (R04125, EC 2.1.2.10). Catalysed by glycine cleavage system T protein (aminomethyltransferase): gcvT (ACTSKR_00695).
Step 3: Dihydrolipoylprotein => Lipoylprotein. Dihydrolipoylprotein + NAD+ <=> Lipoylprotein + NADH + H+ (R03815, EC 1.8.1.4). Catalysed by dihydrolipoyl dehydrogenase: lpdA (ACTSKR_13720).
Step 4: From the substrate of step 2: Glycine + Tetrahydrofolate => Ammonia + 5,10-Methylenetetrahydrofolate. Glycine + Tetrahydrofolate + NAD+ <=> 5,10-Methylenetetrahydrofolate + Ammonia + CO2 + NADH + H+ (R01221, EC 1.4.1.27). Catalysed by dihydrolipoyl dehydrogenase: lpdA; glycine cleavage system T protein (aminomethyltransferase): gcvT.

[Pentose phosphate pathway, oxidative phase, glucose-6P => ribulose-5P (module M00006, partly present)]
Step 1: beta-D-Glucose 6-phosphate => D-Glucono-1,5-lactone 6-phosphate. Reaction R02736 or R10907.
Step 2: D-Glucono-1,5-lactone 6-phosphate => 6-Phospho-D-gluconate. Reaction R02035.
Step 3: 6-Phospho-D-gluconate => D-Ribulose 5-phosphate. 6-Phospho-D-gluconate + NADP+ <=> D-Ribulose 5-phosphate + CO2 + NADPH + H+ (R01528, EC 1.1.1.44). Catalysed by 6-phosphogluconate dehydrogenase: gndA (ACTSKR_06965). Alternatively: 6-Phospho-D-gluconate + NAD+ <=> D-Ribulose 5-phosphate + CO2 + NADH + H+ (R10221, EC 1.1.1.343). Catalysed by 6-phosphogluconate dehydrogenase: gndA.

[Further reactions]
  Succinate <=> Succinyl-CoA. ATP + Succinate + CoA <=> ADP + Orthophosphate + Succinyl-CoA (R00405, EC 6.2.1.5). Catalysed by succinyl-CoA synthetase alpha subunit: sucD (ACTSKR_09045); succinyl-CoA synthetase beta subunit: sucC (ACTSKR_09040).
  3-Phospho-D-glyceroyl phosphate <=> D-Glyceraldehyde 3-phosphate. D-Glyceraldehyde 3-phosphate + Orthophosphate + NAD+ <=> 3-Phospho-D-glyceroyl phosphate + NADH + H+ (R01061, EC 1.2.1.12). Catalysed by glyceraldehyde 3-phosphate dehydrogenase (phosphorylating): gap (ACTSKR_13675).
  Phosphoenolpyruvate => Pyruvate. ATP + Pyruvate <=> ADP + Phosphoenolpyruvate (R00200, EC 2.7.1.40). Catalysed by pyruvate kinase: pyk (ACTSKR_07100).
  Acetate => Acetyl-CoA. ATP + Acetate + CoA <=> AMP + Diphosphate + Acetyl-CoA (R00235, EC 6.2.1.1). Catalysed by acetyl-CoA synthetase: acs (ACTSKR_04815).
  Citrate <=> Isocitrate (R01324, EC 4.2.1.3). Catalysed by aconitate hydratase 2 / 2-methylisocitrate dehydratase: acnB (ACTSKR_11540).
  (Z)-But-2-ene-1,2,3-tricarboxylate <=> (2S,3R)-3-Hydroxybutane-1,2,3-tricarboxylate. (2S,3R)-3-Hydroxybutane-1,2,3-tricarboxylate <=> (Z)-But-2-ene-1,2,3-tricarboxylate + H2O (R04425, EC 4.2.1.99). Catalysed by aconitate hydratase 2 / 2-methylisocitrate dehydratase: acnB.
  Isocitrate => Glyoxylate. Isocitrate <=> Succinate + Glyoxylate (R00479, EC 4.1.3.1). Catalysed by isocitrate/methylisocitrate lyase: aceA (ACTSKR_14645).
  Pyruvate => Acetyl-CoA. Pyruvate + CoA + NAD+ <=> Acetyl-CoA + CO2 + NADH + H+ (R00209, EC 1.2.1.104). Catalysed by dihydrolipoyl dehydrogenase: lpdA.
  2-Oxoglutarate => Succinyl-CoA. 2-Oxoglutarate + CoA + NAD+ <=> Succinyl-CoA + CO2 + NADH + H+ (R08549, EC 1.2.1.105). Catalysed by dihydrolipoyl dehydrogenase: lpdA.
  L-Serine => Ammonia + Pyruvate. L-Serine <=> Pyruvate + Ammonia (R00220, EC 4.3.1.19). Catalysed by threonine dehydratase: ilvA (ACTSKR_01980).
